A KEGG organism pathway
Organism: Vibrio cholerae O1 M66-2 (Prokaryotes > Bacteria > other Gammaproteobacteria > Vibrio)
Genes are placed on KEGG's reference pathway by orthology. The organism may not use every step.

Interactions and regulation (reference wiring, genes placed by orthology)
  Key: -> activation, -| inhibition, => induced expression, =| repressed expression, --- binding, -+- dissociation, ..> indirect effect, -/- lost interaction, ... state change.
  ompU -> beta-Lactam antibiotics
  beta-Lactam antibiotics -| mrcA; mrdA; ftsI; the complex of VCM66_0163 [acrB] + VCM66_0164 [acrA]/VCM66_0870 [acrA] + tolC/VCM66_1505 [tolC]
  beta-Lactam antibiotics -> VCM66_2223 [ampG]; oppA group (oppA, oppB, oppC, oppD, oppF, VCM66_A0937 [oppF]) (indirect effect)
  oppA group -> exoII (indirect effect)
  VCM66_2223 [ampG] -> exoII (indirect effect)
  VCM66_0165 [acrR] =| VCM66_0164 [acrA]/VCM66_0870 [acrA]; VCM66_0163 [acrB]

Genes
  ompU (VCM66_0591): outer membrane protein OmpU [K08720]
  VCM66_2223: putative ampG protein [K08218]
  exoII (VCM66_0650): beta-hexosaminidase [K01207; EC 3.2.1.52]
  oppA (VCM66_1047): oligopeptide ABC transporter, periplasmic oligopeptide-binding protein [K15580]
  oppB (VCM66_1048): oligopeptide ABC transporter, permease protein [K15581]
  oppC (VCM66_1049): oligopeptide ABC transporter, permease protein [K15582]
  oppD (VCM66_1050): oligopeptide ABC transporter, ATP-binding protein [K15583]
  VCM66_A0937: ABC transporter, ATP-binding protein [K10823, K15583]
  oppF (VCM66_1051): oligopeptide ABC transporter, ATP-binding protein [K10823]
  VCM66_0165: transcriptional regulator, TetR family [K18136]
  VCM66_0164: conserved hypothetical protein [K03585]
  VCM66_0870: Multidrug resistance protein mdtA precursor [K03585]
  VCM66_0163: putative multidrug resistance protein [K18138]
  tolC (VCM66_2359): outer membrane protein TolC [K12340]
  VCM66_1505: putative outer membrane protein TolC [K12340]
  mrcA (VCM66_2555): penicillin-binding protein 1A [K05366; EC 2.4.99.28, 3.4.16.4]
  mrdA (VCM66_0906): penicillin-binding protein 2 [K05515; EC 3.4.16.4]
  ftsI (VCM66_2330): penicillin-binding protein 3 [K03587; EC 3.4.16.4]

The pathway described above: beta-Lactam resistance - Vibrio cholerae O1 M66-2
KEGG pathway vcm01501
Class: Human Diseases > Drug resistance: antimicrobial
